# Metabolic pathways - Candidatus Phytoplasma australasiaticum subsp. australasiaticum
KEGG pathway pphs01100
Organism: Candidatus Phytoplasma australasiaticum subsp. australasiaticum (Prokaryotes > Bacteria > Mycoplasmatota > Phytoplasma)
Projected from a reference pathway through KEGG orthologs, so not all of it need apply to this organism.
Only part of this genome's gene assignments is listed here.
Class: Pathway map

Phosphate acetyltransferase-acetate kinase pathway, acetyl-CoA => acetate (module M00579, complete in this genome)
(1) Acetyl-CoA <=> Acetyl phosphate. Acetyl-CoA + Orthophosphate <=> CoA + Acetyl phosphate (R00230, EC 2.3.1.8). Catalysed by putative phosphotransacetylase: pduL (H7685_002315).
(2) Acetyl phosphate <=> Acetate. ATP + Acetate <=> ADP + Acetyl phosphate (R00315, EC 2.7.2.1). Catalysed by acetate kinase: H7685_001815.

Deoxyribonucleotide biosynthesis, ADP/GDP/CDP/UDP => dATP/dGTP/dCTP/dUTP (module M00053, partly present)
(1) ADP <=> dADP. dADP + Thioredoxin disulfide + H2O <=> Thioredoxin + ADP (R02017, EC 1.17.4.1). Catalysed by ribonucleoside-diphosphate reductase alpha chain: nrdE (H7685_002395); ribonucleoside-diphosphate reductase beta chain: nrdF (H7685_001600).
(2) dADP <=> dATP. Reaction R01137.
(3) New starting compound: GDP <=> dGDP. dGDP + Thioredoxin disulfide + H2O <=> GDP + Thioredoxin (R02019, EC 1.17.4.1). Catalysed by ribonucleoside-diphosphate reductase alpha chain: nrdE; ribonucleoside-diphosphate reductase beta chain: nrdF.
(4) dGDP <=> dGTP. Reaction R01857.
(5) New starting compound: CDP <=> dCDP. dCDP + Thioredoxin disulfide + H2O <=> Thioredoxin + CDP (R02024, EC 1.17.4.1). Catalysed by ribonucleoside-diphosphate reductase alpha chain: nrdE; ribonucleoside-diphosphate reductase beta chain: nrdF.
(6) dCDP <=> dCTP. Reaction R02326.
(7) New starting compound: UDP <=> dUDP. dUDP + Thioredoxin disulfide + H2O <=> Thioredoxin + UDP (R02018, EC 1.17.4.1). Catalysed by ribonucleoside-diphosphate reductase alpha chain: nrdE; ribonucleoside-diphosphate reductase beta chain: nrdF.
(8) dUDP <=> dUTP. Reaction R02331.

Pyrimidine deoxyribonucleotide biosynthesis, UDP => dTTP (module M00938, partly present)
(1) UDP <=> dUDP. Reaction R02018 (nrdE, nrdF), as in step 7 of module M00053.
(2) dUDP <=> dUTP. Reaction R02331.
(3) dUTP <=> dUMP. dUTP + H2O <=> dUMP + Diphosphate (R02100, EC 3.6.1.23). Catalysed by dUTP diphosphatase: dut (H7685_002215).
(4) dUMP <=> dTMP. dUMP + 5,10-Methylenetetrahydrofolate <=> Dihydrofolate + dTMP (R02101, EC 2.1.1.45). Catalysed by thymidylate synthase: H7685_001805.
(5) dTMP <=> dTDP. ATP + dTMP <=> ADP + dTDP (R02094, EC 2.7.4.9). Catalysed by dTMP kinase: tmk (H7685_000800).
(6) dTDP <=> dTTP. Reaction R02093.

Pyrimidine ribonucleotide biosynthesis, UMP => UDP/UTP,CDP/CTP (module M00052, partly present)
(1) UMP <=> UDP. ATP + UMP <=> ADP + UDP (R00158, EC 2.7.4.22). Catalysed by uridylate kinase: pyrH (H7685_002230).
(2) UDP <=> UTP. Reaction R00156.
(3) UTP <=> CTP. ATP + UTP + Ammonia <=> ADP + Orthophosphate + CTP (R00571, EC 6.3.4.2). Catalysed by CTP synthase: H7685_002535. Alternatively: ATP + UTP + L-Glutamine + H2O <=> ADP + Orthophosphate + CTP + L-Glutamate (R00573, EC 6.3.4.2). Catalysed by CTP synthase: H7685_002535.
(4) CTP <=> CDP. Reaction R00570.

Phosphatidylethanolamine (PE) biosynthesis, PA => PS => PE (module M00093, partly present)
(1) Phosphatidate <=> CDP-diacylglycerol. Reaction R01799.
(2) CDP-diacylglycerol <=> Phosphatidylserine. CDP-diacylglycerol + L-Serine <=> CMP + Phosphatidylserine (R01800, EC 2.7.8.8). Catalysed by CDP-diacylglycerol---serine O-phosphatidyltransferase: H7685_002525.
(3) Phosphatidylserine <=> Phosphatidylethanolamine. Phosphatidylserine <=> Phosphatidylethanolamine + CO2 (R02055, EC 4.1.1.65). Catalysed by phosphatidylserine decarboxylase: H7685_002530.

Further reactions
- Dihydrofolate <=> Tetrahydrofolate. Tetrahydrofolate + NAD+ <=> Dihydrofolate + NADH + H+ (R00936, EC 1.5.1.3). Catalysed by dihydrofolate reductase: H7685_001800.
- Dihydrofolate <=> Tetrahydrofolate. Tetrahydrofolate + NADP+ <=> Dihydrofolate + NADPH + H+ (R00939, EC 1.5.1.3). Catalysed by dihydrofolate reductase: H7685_001800.
- L-Methionine <=> S-Adenosyl-L-methionine. Orthophosphate + Diphosphate + S-Adenosyl-L-methionine <=> ATP + L-Methionine + H2O (R00177, EC 2.5.1.6). Catalysed by S-adenosylmethionine synthetase: metK (H7685_000160).
- Phosphoenolpyruvate <=> Pyruvate. ATP + Pyruvate <=> ADP + Phosphoenolpyruvate (R00200, EC 2.7.1.40). Catalysed by pyruvate kinase: pyk (H7685_002135).
- Glycine <=> L-Serine. 5,10-Methylenetetrahydrofolate + Glycine + H2O <=> Tetrahydrofolate + L-Serine (R00945, EC 2.1.2.1). Catalysed by glycine hydroxymethyltransferase: H7685_002410.
- L-Glutamate <=> L-Glutamyl-tRNA(Glu). tRNA(Glu) + L-Glutamate + ATP <=> L-Glutamyl-tRNA(Glu) + Diphosphate + AMP (R05578, EC 6.1.1.17, 6.1.1.24). Catalysed by glutamyl-tRNA synthetase: gltX (H7685_000340).
- Glycine <=> Ammonia. Glycine + Tetrahydrofolate + NAD+ <=> 5,10-Methylenetetrahydrofolate + Ammonia + CO2 + NADH + H+ (R01221, EC 1.4.1.27). Catalysed by dihydrolipoyl dehydrogenase: lpdA (H7685_002110).
- Deamino-NAD+ <=> NAD+. ATP + Deamino-NAD+ + L-Glutamine + H2O <=> AMP + Diphosphate + NAD+ + L-Glutamate (R00257, EC 6.3.5.1). Catalysed by NAD+ synthase (glutamine-hydrolysing): H7685_000860.
- Enzyme N6-(dihydrolipoyl)lysine <=> Enzyme N6-(lipoyl)lysine. Enzyme N6-(dihydrolipoyl)lysine + NAD+ <=> Enzyme N6-(lipoyl)lysine + NADH + H+ (R07618, EC 1.8.1.4). Catalysed by dihydrolipoyl dehydrogenase: lpdA.
- 2-Dehydro-3-deoxy-6-phospho-D-gluconate <=> D-Glyceraldehyde 3-phosphate + Pyruvate (R05605, EC 4.1.2.14). Catalysed by 2-dehydro-3-deoxyphosphogluconate aldolase / (4S)-4-hydroxy-2-oxoglutarate aldolase: H7685_001840.
- Thiamin monophosphate <=> Thiamine. Thiamin monophosphate + H2O <=> Thiamine + Orthophosphate (R02135, EC 3.1.3.100). Catalysed by ribosome biogenesis GTPase / thiamine phosphate phosphatase: rsgA (H7685_002070).
- AMP <=> ADP. ATP + AMP <=> 2 ADP (R00127, EC 2.7.4.3). Catalysed by adenylate kinase: H7685_000570.
- GMP <=> GDP. ATP + GMP <=> ADP + GDP (R00332, EC 2.7.4.8). Catalysed by guanylate kinase: gmk (H7685_000605).
- Dihydrolipoylprotein <=> Lipoylprotein. Dihydrolipoylprotein + NAD+ <=> Lipoylprotein + NADH + H+ (R03815, EC 1.8.1.4). Catalysed by dihydrolipoyl dehydrogenase: lpdA.
- 1-Acyl-sn-glycerol 3-phosphate <=> Phosphatidate. Phosphatidate + CoA <=> 1-Acyl-sn-glycerol 3-phosphate + Acyl-CoA (R02241, EC 2.3.1.51). Catalysed by 1-acyl-sn-glycerol-3-phosphate acyltransferase: H7685_001795.
- 2-Oxoadipate <=> Glutaryl-CoA. 2-Oxoadipate + CoA + NAD+ <=> Glutaryl-CoA + CO2 + NADH + H+ (R01933, EC 1.2.1.-). Catalysed by dihydrolipoyl dehydrogenase: lpdA.
- Octanoic acid <=> [Lipoyl-carrier protein E2]-N6-octanoyl-L-lysine. ATP + Octanoic acid + Lipoyl-carrier protein E2 <=> [Lipoyl-carrier protein E2]-N6-octanoyl-L-lysine + AMP + Diphosphate (R12429, EC 6.3.1.20). Catalysed by lipoate---protein ligase: H7685_001765.
- CoA <=> Acyl-carrier protein. CoA + Apo-[acyl-carrier protein] <=> Adenosine 3',5'-bisphosphate + Acyl-carrier protein (R01625, EC 2.7.8.7). Catalysed by holo-[acyl-carrier protein] synthase: H7685_001625.
- Propanoyl-CoA <=> Propanoyl phosphate. Propanoyl-CoA + Orthophosphate <=> Propanoyl phosphate + CoA (R00921, EC 2.3.1.8). Catalysed by putative phosphotransacetylase: pduL.
- Pyruvate <=> Acetyl-CoA. Pyruvate + CoA + NAD+ <=> Acetyl-CoA + CO2 + NADH + H+ (R00209, EC 1.2.1.104). Catalysed by pyruvate dehydrogenase E1 component subunit alpha: pdhA (H7685_002130); pyruvate dehydrogenase E1 component subunit beta: H7685_002125; dihydrolipoyl dehydrogenase: lpdA; pyruvate dehydrogenase E2 component (dihydrolipoyllysine-residue acetyltransferase): H7685_002115.
- Phosphoenolpyruvate <=> Pyruvate. Nucleoside triphosphate + Pyruvate <=> NDP + Phosphoenolpyruvate (R02320, EC 2.7.1.40). Catalysed by pyruvate kinase: pyk.
- 2-Oxoglutarate <=> Succinyl-CoA. 2-Oxoglutarate + CoA + NAD+ <=> Succinyl-CoA + CO2 + NADH + H+ (R08549, EC 1.2.1.105). Catalysed by dihydrolipoyl dehydrogenase: lpdA.
- GDP <=> GTP. GTP + Pyruvate <=> GDP + Phosphoenolpyruvate (R00430, EC 2.7.1.40). Catalysed by pyruvate kinase: pyk.
- Dihydrofolate <=> Folate. Dihydrofolate + NAD+ <=> Folate + NADH + H+ (R02235, EC 1.5.1.3). Catalysed by dihydrofolate reductase: H7685_001800.
- Folate <=> Tetrahydrofolate. Tetrahydrofolate + 2 NAD+ <=> Folate + 2 NADH + 2 H+ (R00937, EC 1.5.1.3). Catalysed by dihydrofolate reductase: H7685_001800.
- Folate <=> Tetrahydrofolate. Tetrahydrofolate + 2 NADP+ <=> Folate + 2 NADPH + 2 H+ (R00940, EC 1.5.1.3). Catalysed by dihydrofolate reductase: H7685_001800.
- Dihydrofolate <=> Folate. Dihydrofolate + NADP+ <=> Folate + NADPH + H+ (R02236, EC 1.5.1.3). Catalysed by dihydrofolate reductase: H7685_001800.
- dATP <=> dADP. dATP + Pyruvate <=> dADP + Phosphoenolpyruvate (R01138, EC 2.7.1.40). Catalysed by pyruvate kinase: pyk.
- dADP <=> dAMP. ATP + dAMP <=> ADP + dADP (R01547, EC 2.7.4.3). Catalysed by adenylate kinase: H7685_000570.
- Dimethylallyl diphosphate <=> tRNA containing 6-isopentenyladenosine. Dimethylallyl diphosphate + tRNA adenine <=> Diphosphate + tRNA containing 6-isopentenyladenosine (R01122, EC 2.5.1.75). Catalysed by tRNA dimethylallyltransferase: miaA (H7685_000075).
- CDP <=> CMP. ATP + CMP <=> ADP + CDP (R00512, EC 2.7.4.25). Catalysed by CMP/dCMP kinase: cmk (H7685_000085).
- dUDP <=> dUMP. ATP + dUMP <=> ADP + dUDP (R02098, EC 2.7.4.9). Catalysed by dTMP kinase: tmk.
- L-Serine <=> 5,10-Methylenetetrahydromethanopterin. L-Serine + 5,6,7,8-Tetrahydromethanopterin <=> 5,10-Methylenetetrahydromethanopterin + Glycine + H2O (R09099, EC 2.1.2.1). Catalysed by glycine hydroxymethyltransferase: H7685_002410.
- Thiamin diphosphate <=> Thiamin monophosphate. Thiamin diphosphate + H2O <=> Thiamin monophosphate + Orthophosphate (R00615, EC 3.6.1.-). Catalysed by ribosome biogenesis GTPase / thiamine phosphate phosphatase: rsgA.
- Thiamin diphosphate <=> Thiamin triphosphate. Thiamin diphosphate + ADP <=> Thiamin triphosphate + AMP (R11319, EC 2.7.4.3). Catalysed by adenylate kinase: H7685_000570.
- dGDP <=> dGTP. dGTP + Pyruvate <=> dGDP + Phosphoenolpyruvate (R01858, EC 2.7.1.40). Catalysed by pyruvate kinase: pyk.
- dGDP <=> dGMP. ATP + dGMP <=> ADP + dGDP (R02090, EC 2.7.4.8). Catalysed by guanylate kinase: gmk.
- dCDP <=> dCMP. ATP + dCMP <=> ADP + dCDP (R01665, EC 2.7.4.25). Catalysed by CMP/dCMP kinase: cmk.
- Thymidine <=> dTMP. ATP + Thymidine <=> ADP + dTMP (R01567, EC 2.7.1.21). Catalysed by thymidine kinase: H7685_002420.
- Tetrahydrobiopterin <=> 7,8-Dihydrobiopterin. Tetrahydrobiopterin + NADP+ <=> 7,8-Dihydrobiopterin + NADPH + H+ (R11765, EC 1.5.1.3). Catalysed by dihydrofolate reductase: H7685_001800.
- Propanoate <=> Propanoyl phosphate. ATP + Propanoate <=> ADP + Propanoyl phosphate (R01353, EC 2.7.2.1). Catalysed by acetate kinase: H7685_001815.
- 3'-Phosphoadenylyl sulfate <=> Adenylyl sulfate. 3'-Phosphoadenylyl sulfate + H2O <=> Adenylyl sulfate + Orthophosphate (R00508, EC 3.1.3.7). Catalysed by bifunctional oligoribonuclease and PAP phosphatase NrnA: H7685_000005.
- sn-Glycerol 3-phosphate <=> Glycerone phosphate. sn-Glycerol 3-phosphate + NAD+ <=> Glycerone phosphate + NADH + H+ (R00842, EC 1.1.1.94). Catalysed by glycerol-3-phosphate dehydrogenase (NAD(P)+): H7685_000095.
- sn-Glycerol 3-phosphate <=> Glycerone phosphate. sn-Glycerol 3-phosphate + NADP+ <=> Glycerone phosphate + NADPH + H+ (R00844, EC 1.1.1.94). Catalysed by glycerol-3-phosphate dehydrogenase (NAD(P)+): H7685_000095.
- sn-Glycerol 3-phosphate <=> 1-Acyl-sn-glycerol 3-phosphate. Acyl phosphate + sn-Glycerol 3-phosphate <=> 1-Acyl-sn-glycerol 3-phosphate + Orthophosphate (R12241, EC 2.3.1.275). Catalysed by acyl phosphate:glycerol-3-phosphate acyltransferase: plsY (H7685_002175).
- CDP-diacylglycerol <=> Phosphatidylglycerophosphate. CDP-diacylglycerol + sn-Glycerol 3-phosphate <=> CMP + Phosphatidylglycerophosphate (R01801, EC 2.7.8.5). Catalysed by CDP-diacylglycerol---glycerol-3-phosphate 3-phosphatidyltransferase: pgsA (H7685_001610).
- 4-Hydroxy-2-oxoglutarate <=> Glyoxylate. 4-Hydroxy-2-oxoglutarate <=> Pyruvate + Glyoxylate (R00470, EC 4.1.3.42). Catalysed by 2-dehydro-3-deoxyphosphogluconate aldolase / (4S)-4-hydroxy-2-oxoglutarate aldolase: H7685_001840.
- Deoxyuridine <=> dUMP. ATP + Deoxyuridine <=> ADP + dUMP (R02099, EC 2.7.1.21). Catalysed by thymidine kinase: H7685_002420.
- 2',3'-Cyclic AMP <=> 3'-AMP. 2',3'-Cyclic AMP + H2O <=> 3'-AMP (R03537, EC 3.1.4.16). Catalysed by 2',3'-cyclic-nucleotide 2'-phosphodiesterase: H7685_000070.
- 2',3'-Cyclic UMP <=> 3'-UMP. 2',3'-Cyclic UMP + H2O <=> 3'-UMP (R03538, EC 3.1.4.16). Catalysed by 2',3'-cyclic-nucleotide 2'-phosphodiesterase: H7685_000070.
- L-Selenocysteine <=> L-Alanine + Hydrogen selenide. L-Selenocysteine + Reduced acceptor <=> Hydrogen selenide + L-Alanine + Acceptor (R03599, EC 4.4.1.16). Catalysed by cysteine desulfurase / selenocysteine lyase: H7685_001390.
- Glutaminyl-tRNA <=> L-Glutamine. ATP + L-Glutamine + tRNA(Gln) <=> AMP + Diphosphate + Glutaminyl-tRNA (R03652, EC 6.1.1.18). Catalysed by glutaminyl-tRNA synthetase: glnS (H7685_001350).
- L-Glutamyl-tRNA(Gln) <=> L-Glutamate. ATP + L-Glutamate + tRNA(Gln) <=> AMP + Diphosphate + L-Glutamyl-tRNA(Gln) (R03651, EC 6.1.1.24). Catalysed by nondiscriminating glutamyl-tRNA synthetase: gltX.
- 2',3'-Cyclic CMP <=> 3'-CMP. 2',3'-Cyclic CMP + H2O <=> 3'-CMP (R03929, EC 3.1.4.16). Catalysed by 2',3'-cyclic-nucleotide 2'-phosphodiesterase: H7685_000070.
- L-Selenomethionine <=> Selenomethionyl-tRNA(Met). ATP + L-Selenomethionine + tRNA(Met) <=> AMP + Diphosphate + Selenomethionyl-tRNA(Met) (R04773, EC 6.1.1.10). Catalysed by methionyl-tRNA synthetase: H7685_000815.
- 2',3'-Cyclic GMP <=> Guanosine 3'-phosphate. 2',3'-Cyclic GMP + H2O <=> Guanosine 3'-phosphate (R05135, EC 3.1.4.16). Catalysed by 2',3'-cyclic-nucleotide 2'-phosphodiesterase: H7685_000070.
- (R)-Lipoate <=> Lipoyl-AMP. ATP + (R)-Lipoate <=> Diphosphate + Lipoyl-AMP (R07770, EC 6.3.1.20). Catalysed by lipoate---protein ligase: H7685_001765.
- (R)-Lipoate <=> Enzyme N6-(lipoyl)lysine. ATP + (R)-Lipoate + [Lipoyl-carrier protein]-L-lysine <=> Protein N6-(lipoyl)lysine + AMP + Diphosphate (R11143, EC 6.3.1.20). Catalysed by lipoate---protein ligase: H7685_001765.
- Acyl-[acyl-carrier protein] <=> Acyl phosphate. Acyl-[acyl-carrier protein] + Orthophosphate <=> Acyl phosphate + Acyl-carrier protein (R12240, EC 2.3.1.274). Catalysed by phosphate acyltransferase: H7685_002555.
- (R)-Lipoate <=> Lipoylprotein. ATP + (R)-Lipoate + Glycine cleavage system H <=> Lipoylprotein + AMP + Diphosphate (R12433, EC 6.3.1.20). Catalysed by lipoate---protein ligase: H7685_001765.
- Dihydrolipoate <=> Dihydrolipoyl-AMP. ATP + Dihydrolipoate <=> Dihydrolipoyl-AMP + Diphosphate (R12434). Catalysed by lipoate---protein ligase: H7685_001765.

Modules complete in this genome
- Phosphate acetyltransferase-acetate kinase pathway, acetyl-CoA => acetate (M00579)
- Pyruvate oxidation, pyruvate => acetyl-CoA (M00307)

Related pathways
- Glycolysis / Gluconeogenesis; Citrate cycle (TCA cycle); Purine metabolism; Pyrimidine metabolism; Glycine, serine and threonine metabolism; Valine, leucine and isoleucine degradation; Taurine and hypotaurine metabolism; Selenocompound metabolism; Glycerolipid metabolism; Glycerophospholipid metabolism; Pyruvate metabolism; Glyoxylate and dicarboxylate metabolism; Propanoate metabolism; One carbon pool by folate; Methane metabolism; Other carbon fixation pathways; Thiamine metabolism; Lipoic acid metabolism; Folate biosynthesis
